One subsystem of carve_LBmedium_Btheta (inestm28/BioinformaticsDissertation2022), a genome-scale metabolic model of an organism or community that the file does not name: 6 reactions and 5 genes.
The model file names no subsystems; reactions are grouped by the subsystem or pathway that their identifiers have in BiGG, VMH, KEGG or MetaCyc, so a group may be only a fragment of its pathway.

1. Se-Adenosylselenohomocysteine hydrolase, EC 3.3.1.1
   H2O + Se-Adenosylselenohomocysteine => Adenosine + Selenohomocysteine  (cytosol)
   Genes: WP_055229256.1

2. Se-Adenosylselenohomocysteine hydrolase, EC 3.3.1.1
   H2O + Se-Adenosylselenohomocysteine <=> Adenosine + Selenohomocysteine  (cytosol)

3. Selenate adenylyltransferase, EC 2.7.7.4
   ATP + H+ + Selenate => Adenylylselenate + Diphosphate  (cytosol)
   Genes: WP_011107257.1 or (WP_008760694.1 and WP_011107258.1)

4. Adenylyl-selenate kinase, EC 2.7.1.25
   Adenylylselenate + ATP => 3'-Phosphoadenylylselenate + ADP + H+  (cytosol)
   Genes: WP_011107257.1 or (WP_008760694.1 and WP_011107258.1)

5. O3-Acetyl-L-serine acetate-lyase (adding hydrogen sulfide), cytosol, EC 2.5.1.47
   O-Acetyl-L-serine + Selenide => Acetate + Selenocysteine  (cytosol)

6. Selenocysteine lyase (nadph)
   NADPH + Selenocysteine => L-Alanine + NADP+ + Selenide  (cytosol)
   Genes: WP_008767609.1

Genes: WP_011107257.1, WP_008760694.1, WP_011107258.1, WP_055229256.1, WP_008767609.1

Subsystem: Selenoamino acid metabolism